L_gasseri (behzadk/ParaGEM): Galactose metabolism
Organism: an organism or community that the file does not name
4 reactions and 5 genes.
The model file names no subsystems; reactions are grouped by the subsystem or pathway that their identifiers have in BiGG, VMH, KEGG or MetaCyc, so a group may be only a fragment of its pathway.

reaction | equation | compartment | EC | gene rule | PMID
6-phospho-beta-galactosidase | H2O + Lactose-6-phosphate → D-Glucose + D-Galactose 6-phosphate | cytosol | - | ABJ59900_1 | -
Galactose-6-phosphate isomerase | D-Galactose 6-phosphate ⇌ D-Tagatose 6-phosphate | cytosol | - | ABJ59890_1 and ABJ59891_1 | -
Galactose 1 phosphate uridylyltransferase | Alpha-D-Galactose 1-phosphate + H+ + UTP ⇌ Diphosphate + UDPgalactose | cytosol | 2.7.7.64 | ABJ60683_1 | -
Raffinose galactohydrolase | H2O + Raffinose → D-Galactose + Sucrose | cytosol | 3.2.1.22 | ABJ59665_1 | -